SRR9206445.asm1 (Gibbons-Lab/2021_microbiome_course_data): Mannan Metabolism
Organism: an organism or community that the file does not name
3 reactions and 1 gene.
The model file names no subsystems; reactions are grouped by the subsystem or pathway that their identifiers have in BiGG, VMH, KEGG or MetaCyc, so a group may be only a fragment of its pathway.

- H2O + Mannotetraose -> D-Mannose + Mannotriose (beta-1,4) in the cytosol. Mannase, encoded by k141_91_5.
- H2O + Mannotriose (beta-1,4) -> D-Mannose + Mannobiose (beta-1,4) in the cytosol. Mannase, encoded by k141_91_5.
- H2O + Mannobiose (beta-1,4) -> 2 D-Mannose in the cytosol. Mannase, encoded by k141_91_5.